One subsystem of Bacteroides_SEED_model (itsamit/Type-2-diabetes), a genome-scale metabolic model of an organism or community that the file does not name: 6 reactions and 7 genes.
The model file names no subsystems; reactions are grouped by the subsystem or pathway that their identifiers have in BiGG, VMH, KEGG or MetaCyc, so a group may be only a fragment of its pathway.

- Oxaloacetate + H+ => CO2 + Pyruvate in the cytosol_0. oxaloacetate carboxy lyase pyruvate forming (EC 1.1.1.38, 1.1.1.40, 4.1.1.112), encoded by fig|6666666.865181.peg.218.
- H2O + ATP + Pyruvate => Phosphate + AMP + Phosphoenolpyruvate + 3 H+ in the cytosol_0. ATP:pyruvate,water phosphotransferase (EC 2.7.9.2), encoded by fig|6666666.865181.peg.2444.
- ATP + Phosphate + Pyruvate <=> PPi + AMP + Phosphoenolpyruvate + 2 H+ in the cytosol_0. ATP pyruvate phosphate phosphotransferase (EC 2.7.9.1), encoded by fig|6666666.865181.peg.737.
- Acetyl-CoA + Formate <=> CoA + Pyruvate in the cytosol_0. Acetyl-CoA:formate C-acetyltransferase (EC 2.3.1.54), encoded by fig|6666666.865181.peg.718 or fig|6666666.865181.peg.716.
- NADP + L-Malate => NADPH + CO2 + Pyruvate in the cytosol_0. (S)-Malate:NADP+ oxidoreductase(oxaloacetate-decarboxylating) (EC 1.1.1.40), encoded by fig|6666666.865181.peg.2317.
- L-Lactate <=> Formate + Acetaldehyde in the cytosol_0. S lactate acetaldehyde lyase formate forming (EC 4.1.2.36), encoded by fig|6666666.865181.peg.2551.

Subsystem: Pyruvate metabolism